Path2Models BMID000000140539: Nicotinate and nicotinamide metabolism
Organism: Weissella koreensis (strain KACC 15510)
18 reactions and 13 genes.
The model assigns no subsystems; reactions are grouped by the KEGG pathway of their KEGG reaction, so a group may be only a fragment of its pathway. Arrows are two-way because the pipeline did not curate directions.

1. L-aspartate:oxygen oxidoreductase (MNXR55085_i), EC 1.4.3.16
   H(+) + hydrogen peroxide + Iminoaspartate <-> dioxygen + L-aspartate(1-)  (intracellular)

2. glycerone phosphate:iminosuccinate alkyltransferase (cyclizing) (MNXR55871_i), EC 2.5.1.72
   Iminoaspartate + glycerone phosphate <-> 2 H2O + quinolinate(2-) + phosphate  (intracellular)

3. Nicotinate-nucleotide:pyrophosphate phosphoribosyltransferase (carboxylating) (MNXR55770_i), EC 2.4.2.19
   2 H(+) + 5-phosphoribosyl diphosphate + quinolinate(2-) <-> diphosphate(3-) + CO(2) + nicotinate beta-D-ribonucleotide  (intracellular)

4. ATP:nicotinamide-nucleotide adenylyltransferase (MNXR3836_i), EC 2.7.7.1, 2.7.7.18
   H(+) + nicotinate beta-D-ribonucleotide + ATP <-> diphosphate(3-) + deamido-NAD(2-)  (intracellular)
   Genes: WKK_RS05360 or MetaCyc_GH3T_1099_MONOMER

5. deamido-NAD+:ammonia ligase (AMP-forming) (MNXR3769_i), EC 6.3.1.5, 6.3.5.1
   H(+) + diphosphate(3-) + AMP + NAD(+) <-> NH4(+) + ATP + deamido-NAD(2-)  (intracellular)
   Genes: nadE or MetaCyc_GH3T_655_MONOMER

6. Deamido-NAD+:L-glutamine amido-ligase (AMP-forming) (MNXR33034_i), EC 6.3.1.5, 6.3.5.1
   H2O + ATP + deamido-NAD(2-) + L-glutamine zwitterion <-> H(+) + diphosphate(3-) + AMP + NAD(+) + L-glutamate  (intracellular)
   Genes: nadE or MetaCyc_GH3T_655_MONOMER

7. ATP:nicotinamide-nucleotide adenylyltransferase (MNXR3827_i), EC 2.7.7.1, 2.7.7.18
   H(+) + ATP + beta-nicotinamide D-ribonucleotide <-> diphosphate(3-) + NAD(+)  (intracellular)
   Genes: WKK_RS05360

8. ATP:NAD+ 2'-phosphotransferase (MNXR3759_i), EC 2.7.1.23
   H(+) + NADP(+) + ADP <-> ATP + NAD(+)  (intracellular)
   Genes: WKK_RS01490 or MetaCyc_GH3T_311_MONOMER

9. NADPH:NAD+ oxidoreductase (MNXR3771_i), EC 1.6.1.1, 1.6.1.2
   NADPH + NAD(+) <-> NADH(2-) + NADP(+)  (intracellular)
   Genes: WKK_RS01490

10. NAD nucleosidase, mitochondrial (MNXR3760_i), EC 3.2.2.5, 3.2.2.6, 3.5.1.-
   H2O + NAD(+) <-> H(+) + nicotinamide + ADP-D-ribose  (intracellular)

11. N-ribosylnicotinamide ribohydrolase (MNXR56074_i), EC 3.2.2.1, 3.2.2.3
   H(+) + nicotinamide + beta-D-ribose <-> beta-nicotinamide D-riboside + H2O  (intracellular)
   Genes: WKK_RS03040 or WKK_RS04130

12. N-Ribosylnicotinamide:orthophosphate ribosyltransferase (MNXR4360_i), EC 2.4.2.1
   H(+) + nicotinamide + alpha-D-ribose 1-phosphate(2-) <-> beta-nicotinamide D-riboside + phosphate  (intracellular)
   Genes: deoD

13. Nicotinamide amidohydrolase (MNXR3835_i), EC 3.5.1.19
   H2O + nicotinamide <-> NH4(+) + nicotinate  (intracellular)
   Genes: MetaCyc_GH3T_1149_MONOMER

14. Nicotinate D-ribonucleoside:orthophosphate ribosyltransferase (MNXR3856_i), EC 2.4.2.1
   H(+) + nicotinate + alpha-D-ribose 1-phosphate(2-) <-> beta-D-ribosylnicotinate + phosphate  (intracellular)
   Genes: deoD

15. Nicotinate D-ribonucleotide:diphosphate phosphoribosyltransferase (MNXR55749_i), EC 2.4.2.11
   H(+) + nicotinate + 5-phosphoribosyl diphosphate <-> diphosphate(3-) + nicotinate beta-D-ribonucleotide  (intracellular)
   Genes: WKK_RS03195 or MetaCyc_GH3T_656_MONOMER

16. Nicotinamide-D-ribonucleotide amidohydrolase (MNXR3828_i), EC 3.5.1.42
   H2O + beta-nicotinamide D-ribonucleotide <-> NH4(+) + nicotinate beta-D-ribonucleotide  (intracellular)
   Genes: MetaCyc_GH3T_1234_MONOMER

17. Nicotinamide D-ribonucleotide phosphoribohydrolase (MNXR55768_i), EC 3.2.2.14
   H2O + beta-nicotinamide D-ribonucleotide <-> H(+) + nicotinamide + D-ribose 5-phosphate  (intracellular)

18. NAD+ phosphohydrolase (MNXR3745_i), EC 3.6.1.22, 3.6.1.9, 6.5.1.2
   H2O + NAD(+) <-> 2 H(+) + AMP + beta-nicotinamide D-ribonucleotide  (intracellular)

Genes: deoD, WKK_RS05360, MetaCyc_GH3T_1099_MONOMER, nadE, MetaCyc_GH3T_655_MONOMER, WKK_RS03195, MetaCyc_GH3T_656_MONOMER, WKK_RS03040, WKK_RS04130, WKK_RS01490, MetaCyc_GH3T_311_MONOMER, MetaCyc_GH3T_1149_MONOMER, MetaCyc_GH3T_1234_MONOMER